ViNE_precursor (diCenzo-GC/ViNE_Reconstruction): glutathione biosynthesis
Organism: an organism or community that the file does not name
12 reactions and 21 genes.

reaction | equation | compartment | EC | gene rule | PMID
glutathione synthase | Leave_ATP + Leave_L-GAMMA-GLUTAMYLCYSTEINE + Leave_GLY -> Leave_Pi + Leave_PROTON + Leave_ADP + Leave_GLUTATHIONE | C | - | Leave_MtrunA17Chr7g0273131 or Leave_MtrunA17Chr7g0273151 or Leave_MtrunA17Chr7g0273161 | -
glutathione synthase | Root_ATP + Root_GLY + Root_L-GAMMA-GLUTAMYLCYSTEINE -> Root_Pi + Root_PROTON + Root_ADP + Root_GLUTATHIONE | C | - | Root_MtrunA17Chr7g0273131 or Root_MtrunA17Chr7g0273151 or Root_MtrunA17Chr7g0273161 | -
glutathione synthase | NoduleI_ATP + NoduleI_L-GAMMA-GLUTAMYLCYSTEINE + NoduleI_GLY -> NoduleI_PROTON + NoduleI_Pi + NoduleI_ADP + NoduleI_GLUTATHIONE | C | - | NoduleI_MtrunA17Chr7g0273131 or NoduleI_MtrunA17Chr7g0273151 or NoduleI_MtrunA17Chr7g0273161 | -
glutathione synthase | NoduleI_ATP + NoduleI_L-GAMMA-GLUTAMYLCYSTEINE + NoduleI_GLY -> NoduleI_PROTON + NoduleI_Pi + NoduleI_ADP + NoduleI_GLUTATHIONE | H | - | NoduleI_MtrunA17Chr7g0273131 or NoduleI_MtrunA17Chr7g0273151 or NoduleI_MtrunA17Chr7g0273161 | -
glutathione synthase | NoduleIId_ATP + NoduleIId_L-GAMMA-GLUTAMYLCYSTEINE + NoduleIId_GLY -> NoduleIId_PROTON + NoduleIId_Pi + NoduleIId_ADP + NoduleIId_GLUTATHIONE | C | - | NoduleIId_MtrunA17Chr7g0273131 or NoduleIId_MtrunA17Chr7g0273151 or NoduleIId_MtrunA17Chr7g0273161 | -
glutathione synthase | NoduleIId_ATP + NoduleIId_L-GAMMA-GLUTAMYLCYSTEINE + NoduleIId_GLY -> NoduleIId_PROTON + NoduleIId_Pi + NoduleIId_ADP + NoduleIId_GLUTATHIONE | H | - | NoduleIId_MtrunA17Chr7g0273131 or NoduleIId_MtrunA17Chr7g0273151 or NoduleIId_MtrunA17Chr7g0273161 | -
glutathione synthase | NoduleIIp_ATP + NoduleIIp_L-GAMMA-GLUTAMYLCYSTEINE + NoduleIIp_GLY -> NoduleIIp_PROTON + NoduleIIp_Pi + NoduleIIp_ADP + NoduleIIp_GLUTATHIONE | C | - | NoduleIIp_MtrunA17Chr7g0273131 or NoduleIIp_MtrunA17Chr7g0273151 or NoduleIIp_MtrunA17Chr7g0273161 | -
glutathione synthase | NoduleIIp_ATP + NoduleIIp_L-GAMMA-GLUTAMYLCYSTEINE + NoduleIIp_GLY -> NoduleIIp_PROTON + NoduleIIp_Pi + NoduleIIp_ADP + NoduleIIp_GLUTATHIONE | H | - | NoduleIIp_MtrunA17Chr7g0273131 or NoduleIIp_MtrunA17Chr7g0273151 or NoduleIIp_MtrunA17Chr7g0273161 | -
glutathione synthase | NoduleIZ_ATP + NoduleIZ_L-GAMMA-GLUTAMYLCYSTEINE + NoduleIZ_GLY -> NoduleIZ_PROTON + NoduleIZ_Pi + NoduleIZ_ADP + NoduleIZ_GLUTATHIONE | C | - | NoduleIZ_MtrunA17Chr7g0273131 or NoduleIZ_MtrunA17Chr7g0273151 or NoduleIZ_MtrunA17Chr7g0273161 | -
glutathione synthase | NoduleIZ_ATP + NoduleIZ_L-GAMMA-GLUTAMYLCYSTEINE + NoduleIZ_GLY -> NoduleIZ_PROTON + NoduleIZ_Pi + NoduleIZ_ADP + NoduleIZ_GLUTATHIONE | H | - | NoduleIZ_MtrunA17Chr7g0273131 or NoduleIZ_MtrunA17Chr7g0273151 or NoduleIZ_MtrunA17Chr7g0273161 | -
glutathione synthase | NoduleIII_ATP + NoduleIII_L-GAMMA-GLUTAMYLCYSTEINE + NoduleIII_GLY -> NoduleIII_PROTON + NoduleIII_Pi + NoduleIII_ADP + NoduleIII_GLUTATHIONE | C | - | NoduleIII_MtrunA17Chr7g0273131 or NoduleIII_MtrunA17Chr7g0273151 or NoduleIII_MtrunA17Chr7g0273161 | -
glutathione synthase | NoduleIII_ATP + NoduleIII_L-GAMMA-GLUTAMYLCYSTEINE + NoduleIII_GLY -> NoduleIII_PROTON + NoduleIII_Pi + NoduleIII_ADP + NoduleIII_GLUTATHIONE | H | - | NoduleIII_MtrunA17Chr7g0273131 or NoduleIII_MtrunA17Chr7g0273151 or NoduleIII_MtrunA17Chr7g0273161 | -

Genes: Leave_MtrunA17Chr7g0273131, Leave_MtrunA17Chr7g0273151, Leave_MtrunA17Chr7g0273161, Root_MtrunA17Chr7g0273131, Root_MtrunA17Chr7g0273151, Root_MtrunA17Chr7g0273161, NoduleI_MtrunA17Chr7g0273131, NoduleI_MtrunA17Chr7g0273151, NoduleI_MtrunA17Chr7g0273161, NoduleIId_MtrunA17Chr7g0273131, NoduleIId_MtrunA17Chr7g0273151, NoduleIId_MtrunA17Chr7g0273161, NoduleIIp_MtrunA17Chr7g0273131, NoduleIIp_MtrunA17Chr7g0273151, NoduleIIp_MtrunA17Chr7g0273161, NoduleIZ_MtrunA17Chr7g0273131, NoduleIZ_MtrunA17Chr7g0273151, NoduleIZ_MtrunA17Chr7g0273161, NoduleIII_MtrunA17Chr7g0273131, NoduleIII_MtrunA17Chr7g0273151, NoduleIII_MtrunA17Chr7g0273161